One subsystem of AGORA2 Enterococcus faecalis TX0470, a genome-scale metabolic model of Enterococcus faecalis TX0470, version 2.01: 11 reactions and 14 genes.

reaction | equation | compartment | EC | gene rule | PMID
adenylsuccinate lyase | N6-(1,2-Dicarboxyethyl)-AMP <-> AMP + Fumarate | cytosol | 4.3.2.2 | (WP_002356808.1 or HMPREF9510_RS06195) or (HMPREF9510_RS06195 or WP_002356808.1) | -
adenylosuccinate lyase | (S)-2-[5-Amino-1-(5-phospho-D-ribosyl)imidazole-4-carboxamido]succinate <-> 5-Amino-1-(5-Phospho-D-ribosyl)imidazole-4-carboxamide + Fumarate | cytosol | 4.3.2.2 | (HMPREF9510_RS06195 or WP_002356808.1) or (HMPREF9510_RS06195 or WP_002356808.1) | -
Phosphoribosylaminoimidazolecarboxamide Formyltransferase | 10-Formyltetrahydrofolate + 5-Amino-1-(5-Phospho-D-ribosyl)imidazole-4-carboxamide <-> 5-Formamido-1-(5-phospho-D-ribosyl)imidazole-4-carboxamide + 5,6,7,8-Tetrahydrofolate | cytosol | 2.1.2.3 | 749507.3.2446_12.peg | -
IMP Cyclohydrolase | H2O + IMP <-> 5-Formamido-1-(5-phospho-D-ribosyl)imidazole-4-carboxamide | cytosol | 2.1.2.3, 3.5.4.10 | 749507.3.2446_12.peg | -
Glutamine Phosphoribosyldiphosphate Amidotransferase | L-glutamine + H2O + 5-Phospho-alpha-D-ribose 1-diphosphate -> L-glutamate + Diphosphate + 5-Phospho-beta-D-ribosylamine | cytosol | 2.4.2.14 | 749507.3.2443.peg | -
phosphoribosylglycinamide synthetase | ATP + Glycine + 5-Phospho-beta-D-ribosylamine -> ADP + N1-(5-Phospho-D-ribosyl)glycinamide + H+ + phosphate | cytosol | 6.3.4.13 | 749507.3.2447.peg | -
phosphoribosylglycinamide formyltransferase, irreversible | 10-Formyltetrahydrofolate + N1-(5-Phospho-D-ribosyl)glycinamide -> N2-Formyl-N1-(5-phospho-D-ribosyl)glycinamide + H+ + 5,6,7,8-Tetrahydrofolate | cytosol | 2.1.2.2 | 749507.3.2445_3.peg | -
Phosphoribosylformylglycinamidine Synthase | ATP + N2-Formyl-N1-(5-phospho-D-ribosyl)glycinamide + L-glutamine + H2O -> ADP + 2-(Formamido)-N1-(5-phospho-D-ribosyl)acetamidine + L-glutamate + H+ + phosphate | cytosol | 6.3.5.3 | 749507.3.2440_7.peg or 749507.3.2441_6.peg or 749507.3.2442_5.peg | -
phosphoribosylaminoimidazole synthase | ATP + 2-(Formamido)-N1-(5-phospho-D-ribosyl)acetamidine -> ADP + 5-amino-1-(5-phospho-D-ribosyl)imidazole + 2 H+ + phosphate | cytosol | 6.3.3.1 | 749507.3.2444_8.peg | -
Phosphoribosylaminoimidazole carboxylase | 5-amino-1-(5-phospho-D-ribosyl)imidazole + ATP + Bicarbonate -> 5-amino-1-(5-phospho-D-ribosyl)imidazole-4-carboxylate + ADP + H+ + phosphate | cytosol | 4.1.1.21 | 749507.3.2437_22.peg or 749507.3.2438_9.peg or 749507.3.547_15.peg | -
phosphoribosylaminoimidazolesuccinocarboxamide synthase | 5-amino-1-(5-phospho-D-ribosyl)imidazole-4-carboxylate + L-aspartate + ATP -> (S)-2-[5-Amino-1-(5-phospho-D-ribosyl)imidazole-4-carboxamido]succinate + ADP + H+ + phosphate | cytosol | 6.3.2.6 | 749507.3.2439_10.peg | -

Subsystem: Purine synthesis